Model Exported from COBRA Toolbox (27410/group-assingment-team-10): Nucleotide Salvage Pathway
Organism: Yarrowia lipolytica CLIB122
74 reactions and 22 genes.

- AMP + ATP <-> 2 ADP in the cytoplasm. adenylate kinase (EC 2.7.4.3), encoded by YALI0B00704g.
- AMP + ATP <-> 2 ADP in the mitochondrion. adenylate kinase mitochondrial (EC 2.7.4.3), encoded by YALI0F26521g.
- AMP + GTP <-> ADP + GDP in the cytoplasm. adentylate kinase GTP (EC 2.7.4.10, 2.7.4.4), encoded by YALI0B00704g.
- AMP + GTP <-> ADP + GDP in the mitochondrion. adentylate kinase GTP (EC 2.7.4.10, 2.7.4.4), encoded by YALI0B00704g.
- AMP + ITP <-> ADP + IDP in the mitochondrion. adentylate kinase ITP mitochondrial, encoded by YALI0F26521g.
- AMP + H2O -> Adenine + alpha D Ribose 5 phosphate in the cytoplasm. AMP nucleosidase (EC 3.2.2.4), encoded by YALI0E11495g.
- Adenine + 5 Phospho alpha D ribose 1 diphosphate -> AMP + Diphosphate in the cytoplasm. adenine phosphoribosyltransferase (EC 2.4.2.7, 2.4.2.8), encoded by YALI0D05797g.
- Adenosine + Phosphate <-> Adenine + alpha D Ribose 1 phosphate in the cytoplasm. purine nucleoside phosphorylase Adenosine (EC 2.4.2.1), encoded by YALI0F30129g.
- Deoxyadenosine + Phosphate <-> 2 Deoxy D ribose 1 phosphate + Adenine in the cytoplasm. purine nucleoside phosphorylase Deoxyadenosine (EC 2.4.2.1), encoded by YALI0F30129g.
- Deoxyguanosine + Phosphate <-> 2 Deoxy D ribose 1 phosphate + Guanine in the cytoplasm. purine nucleoside phosphorylase Deoxyguanosine (EC 2.4.2.1, 2.4.2.4), encoded by YALI0F30129g.
- Deoxyinosine + Phosphate <-> 2 Deoxy D ribose 1 phosphate + Hypoxanthine in the cytoplasm. purine nucleoside phosphorylase Deoxyinosine (EC 2.4.2.1, 2.4.2.4), encoded by YALI0F30129g.
- Hypoxanthine + 5 Phospho alpha D ribose 1 diphosphate -> IMP + Diphosphate in the cytoplasm. hypoxanthine phosphoribosyltransferase Hypoxanthine (EC 2.4.2.8), encoded by YALI0E16753g.
- H2O + IMP -> Inosine + Phosphate in the cytoplasm. 5 nucleotidase IMP (EC 3.1.3.5, 3.1.3.99), encoded by YALI0C19866g and YALI0A08217g.
- ATP + Inosine -> ADP + H + IMP in the cytoplasm. insosine kinase (EC 2.7.1.73), no gene assigned.
- Inosine + Phosphate <-> Hypoxanthine + alpha D Ribose 1 phosphate in the cytoplasm. purine nucleoside phosphorylase Inosine (EC 2.4.2.1, 2.4.2.15), encoded by YALI0F30129g.
- Guanosine + Phosphate <-> Guanine + alpha D Ribose 1 phosphate in the cytoplasm. purine nucleoside phosphorylase Guanosine (EC 2.4.2.1, 2.4.2.15), encoded by YALI0F03597g and YALI0B13420g and YALI0F30129g.
- Guanine + 5 Phospho alpha D ribose 1 diphosphate -> GMP + Diphosphate in the cytoplasm. guanine phosphoribosyltransferase (EC 2.4.2.22, 2.4.2.7, 2.4.2.8), encoded by YALI0E16753g.
- GMP + H2O -> Guanosine + Phosphate in the cytoplasm. 5 nucleotidase GMP (EC 3.1.3.5), encoded by YALI0C19866g and YALI0A08217g.
- Guanosine + H2O -> Guanine + D_Ribose in the cytoplasm. gnnuc (EC 3.2.2.1, 3.2.2.8), encoded by YALI0F03597g.
- ATP + Guanosine -> ADP + GMP + H in the cytoplasm. guanosine kinase (EC 2.7.1.73), no gene assigned.
- Phosphate + Xanthosine <-> alpha D Ribose 1 phosphate + Xanthine in the cytoplasm. purine nucleoside phosphorylase Xanthosine (EC 2.4.2.-, 2.4.2.1), encoded by YALI0F30129g.
- Phosphate + Uridine <-> alpha D Ribose 1 phosphate + Uracil in the cytoplasm. pyrimidine nucleoside phosphorylase uracil (EC 2.4.2.2, 2.4.2.3), no gene assigned.
- 5 Phospho alpha D ribose 1 diphosphate + Xanthine -> Diphosphate + Xanthosine 5 phosphate in the cytoplasm. xanthine phosphoribosyltransferase (EC 2.4.2.22, 2.4.2.8), encoded by YALI0E16753g.
- H2O + Xanthosine 5 phosphate -> Phosphate + Xanthosine in the cytoplasm. 5 nucleotidase XMP (EC 3.1.3.5), encoded by YALI0C19866g and YALI0A08217g.
- ATP + H2O -> ADP + H + Phosphate in the cytoplasm. ATP maintenance requirement (EC 3.6.1.15, 3.6.1.3, 3.6.1.5), no gene assigned.
- CMP + H2O -> Cytosine + alpha D Ribose 5 phosphate in the cytoplasm. CMP nucleosidase (EC 3.2.2.10), no gene assigned.
- ATP + CMP <-> ADP + CDP in the cytoplasm. cytidylate kinase CMP (EC 2.7.4.14, 2.7.4.25), no gene assigned.
- ATP + CDP <-> ADP + CTP in the cytoplasm. nucleoside diphosphate kinase ATPCDP (EC 2.7.4.6), encoded by YALI0F09229g.
- CTP + Reduced_thioredoxin -> dCTP + H2O + Oxidized_thioredoxin in the cytoplasm. ribonucleoside triphosphate reductase CTP (EC 1.17.4.2), no gene assigned.
- dCTP + H2O + H -> dUTP + Ammonium in the cytoplasm. dCTP deaminase (EC 3.5.4.13), encoded by YALI0C23210g.
- ATP + dUDP <-> ADP + dUTP in the cytoplasm. nucleoside diphosphate kinase ATPdUDP (EC 2.7.4.6), encoded by YALI0F09229g.
- ATP + dCDP <-> ADP + dCTP in the cytoplasm. nucleoside diphosphate kinase ATPdCDP (EC 2.7.4.6), encoded by YALI0F09229g.
- CDP + Reduced_thioredoxin -> dCDP + H2O + Oxidized_thioredoxin in the cytoplasm. ribonucleoside diphosphate reductase CDP (EC 1.17.4.1), encoded by (YALI0B03630g and YALI0D03333g) or YALI0F31735g.
- ATP + dCMP <-> ADP + dCDP in the cytoplasm. cytidylate kinase dCMP (EC 2.7.4.13, 2.7.4.14, 2.7.4.25), no gene assigned.
- ATP + dAMP <-> ADP + dADP in the cytoplasm. deoxyadenylate kinase (EC 2.7.4.11, 2.7.4.13, 2.7.4.3), no gene assigned.
- ATP + dADP <-> ADP + dATP in the cytoplasm. nucleoside diphosphate kinase ATPdADP (EC 2.7.4.6), encoded by YALI0F09229g.
- ATP + dTMP <-> ADP + dTDP in the cytoplasm. dTMP kinase (EC 2.7.4.12, 2.7.4.13, 2.7.4.9), encoded by YALI0C13354g.
- ATP + dTDP <-> ADP + dTTP in the cytoplasm. nucleoside diphosphate kinase ATPdTDP (EC 2.7.4.6), encoded by YALI0F09229g.
- GDP + H2O -> GMP + H + Phosphate in the cytoplasm. nucleoside diphosphatase GDP (EC 3.6.1.42, 3.6.1.5, 3.6.1.6), encoded by YALI0C17941g.
- GDP + H2O -> GMP + H + Phosphate in the Golgi. nucleoside diphosphatase GDP Golgi (EC 3.6.1.42, 3.6.1.5, 3.6.1.6), encoded by YALI0C17941g.
- ATP + GDP <-> ADP + GTP in the cytoplasm. nucleoside diphosphate kinase ATPGDP (EC 2.7.4.6), encoded by YALI0F09229g.
- ATP + UDP <-> ADP + UTP in the cytoplasm. nucleoside diphosphate kinase ATPUDP (EC 2.7.4.6), encoded by YALI0F09229g.
- Reduced_thioredoxin + UTP -> dUTP + H2O + Oxidized_thioredoxin in the cytoplasm. ribonucleoside triphosphate reductase UTP (EC 1.17.4.2), no gene assigned.
- dUMP + H2O -> Deoxyuridine + Phosphate in the cytoplasm. 5 nucleotidase dUMP (EC 3.1.3.5, 3.1.3.89), encoded by YALI0C19866g and YALI0A08217g.
- H2O + UMP -> Phosphate + Uridine in the cytoplasm. 5 nucleotidase UMP (EC 3.1.3.5), encoded by YALI0C19866g and YALI0A08217g.
- dCMP + H2O -> Deoxycytidine + Phosphate in the cytoplasm. 5 nucleotidase dCMP (EC 3.1.3.5, 3.1.3.89), encoded by YALI0C19866g and YALI0A08217g.
- Deoxycytidine + H2O + H -> Deoxyuridine + Ammonium in the cytoplasm. deoxycytidine deaminase (EC 3.5.4.5), encoded by YALI0D17072g.
- CMP + H2O -> Cytidine + Phosphate in the cytoplasm. 5 nucleotidase CMP (EC 3.1.3.5, 3.1.3.91), encoded by YALI0C19866g and YALI0A08217g.
- Cytidine + GTP -> CMP + GDP + H in the cytoplasm. cytidine kinase GTP (EC 2.7.1.213, 2.7.1.48), encoded by YALI0E31009g.
- dTMP + H2O -> Phosphate + Thymidine in the cytoplasm. 5 nucleotidase dTMP (EC 3.1.3.35, 3.1.3.5, 3.1.3.89), encoded by YALI0C19866g and YALI0A08217g.
- dAMP + H2O -> Deoxyadenosine + Phosphate in the cytoplasm. 5 nucleotidase dAMP (EC 3.1.3.5, 3.1.3.89), encoded by YALI0C19866g and YALI0A08217g.
- AMP + H2O -> Adenosine + Phosphate in the cytoplasm. 5 nucleotidase AMP (EC 3.1.3.5), encoded by YALI0C19866g and YALI0A08217g.
- Adenosine + ATP -> ADP + AMP + H in the cytoplasm. adenosine kinase (EC 2.7.1.20, 2.7.1.74), encoded by YALI0F23463g.
- Adenosine + H2O -> Adenine + D_Ribose in the cytoplasm. adenosine hydrolase (EC 3.2.2.1, 3.2.2.7, 3.2.2.8), encoded by YALI0F03597g.
- GTP + H2O -> GDP + H + Phosphate in the cytoplasm. nucleoside triphosphatase GTP (EC 3.6.1.15, 3.6.1.5, 3.6.5.1), encoded by YALI0C19712g.
- ADP + Reduced_thioredoxin -> dADP + H2O + Oxidized_thioredoxin in the cytoplasm. ribonucleoside diphosphate reductase ADP (EC 1.17.4.1), encoded by (YALI0B03630g and YALI0D03333g) or YALI0F31735g.
- ADP + Reduced_thioredoxin -> dADP + H2O + Oxidized_thioredoxin in the nucleus. ribonucleoside diphosphate reductase nuclear (EC 1.17.4.1), encoded by (YALI0B03630g and YALI0D03333g) or YALI0F31735g.
- GDP + Reduced_thioredoxin -> dGDP + H2O + Oxidized_thioredoxin in the cytoplasm. ribonucleoside diphosphate reductase GDP (EC 1.17.4.1), encoded by (YALI0B03630g and YALI0D03333g) or YALI0F31735g.
- dGDP + H2O -> dGMP + H + Phosphate in the cytoplasm. nucleoside diphosphatase dGDP (EC 3.1.3.5, 3.6.1.6), encoded by YALI0C17941g.
- dGMP + H2O -> Deoxyguanosine + Phosphate in the cytoplasm. 5 nucleotidase dGMP (EC 3.1.3.5, 3.1.3.89), encoded by YALI0C19866g and YALI0A08217g.
- ATP + dGDP <-> ADP + dGTP in the cytoplasm. nucleoside diphosphate kinase ATPdGDP (EC 2.7.4.6), encoded by YALI0F09229g.
- dGTP + H2O -> dGDP + H + Phosphate in the cytoplasm. nucleoside triphosphatase dGTP (EC 3.6.1, 3.6.1.15), encoded by YALI0C19712g.
- GDP + Reduced_thioredoxin -> dGDP + H2O + Oxidized_thioredoxin in the nucleus. ribonucleoside diphosphate reductase GDP nuclear (EC 1.17.4.1), encoded by (YALI0B03630g and YALI0D03333g) or YALI0F31735g.
- CDP + Reduced_thioredoxin -> dCDP + H2O + Oxidized_thioredoxin in the nucleus. ribonucleoside diphosphate reductase CDP nuclear (EC 1.17.4.1), encoded by (YALI0B03630g and YALI0D03333g) or YALI0F31735g.
- Reduced_thioredoxin + UDP -> dUDP + H2O + Oxidized_thioredoxin in the cytoplasm. ribonucleoside diphosphate reductase UDP (EC 1.17.4.1), encoded by (YALI0B03630g and YALI0D03333g) or YALI0F31735g.
- ATP + dUMP <-> ADP + dUDP in the cytoplasm. uridylate kinase dUMP (EC 2.7.4.13, 2.7.4.4, 2.7.4.9), encoded by YALI0F09339g.
- Reduced_thioredoxin + UDP -> dUDP + H2O + Oxidized_thioredoxin in the nucleus. ribonucleoside diphosphate reductase UDP nuclear (EC 1.17.4.1), encoded by (YALI0B03630g and YALI0D03333g) or YALI0F31735g.
- ATP + dUMP <-> ADP + dUDP in the nucleus. uridylate kinase dUMP nuclear (EC 2.7.4.13, 2.7.4.4, 2.7.4.9), encoded by YALI0F09339g.
- ATP + Reduced_thioredoxin -> dATP + H2O + Oxidized_thioredoxin in the cytoplasm. ribonucleoside triphosphate reductase ATP (EC 1.17.4.2), no gene assigned.
- GTP + Reduced_thioredoxin -> dGTP + H2O + Oxidized_thioredoxin in the cytoplasm. ribonucleoside triphosphate reductase GTP (EC 1.17.4.2), no gene assigned.
- ATP + UMP <-> ADP + UDP in the cytoplasm. UMP kinase (EC 2.7.4.14, 2.7.4.22, 2.7.4.4), encoded by YALI0F09339g.
- ATP + UMP <-> ADP + UDP in the nucleus. UMP kinase nuclear (EC 2.7.4.14, 2.7.4.22, 2.7.4.4), encoded by YALI0F09339g.
- AMP + ITP <-> ADP + IDP in the cytoplasm. adentylate kinase ITP, encoded by YALI0B00704g.
- ATP + IDP <-> ADP + ITP in the cytoplasm. nucleoside diphosphate kinase ATPIDP (EC 2.7.4.6), encoded by YALI0F09229g.